One subsystem of filtered-Reactions.tbl (DriesClose/Validation-PaRMMoSaHN), a genome-scale metabolic model of an organism or community that the file does not name: 3 reactions and 3 genes.

1. D-glucosamine-6-phosphate aminohydrolase (ketol isomerizing), EC 3.5.99.6, 5.3.1.10
   H2O + D-Glucosamine phosphate => NH3 + D-fructose-6-phosphate  (cytosol)
   Genes: NOEMGP_07645 or NOEMGP_12665
   KEGG R00765; MetaNetX MNXR99905

2. N-Acetyl-D-glucosamine 1-phosphate 1,6-phosphomutase, EC 5.4.2.3, 2.7.5.2
   N-Acetyl-D-glucosamine 6-phosphate <=> N-Acetyl-D-glucosamine1-phosphate  (cytosol)
   Genes: NOEMGP_10765

3. D-glucosamine-6-phosphate aminohydrolase (ketol isomerizing), EC 3.5.99.6, 5.3.1.10
   H2O + D-Glucosamine phosphate => NH3 + 6-O-phosphonato-beta-D-fructofuranose  (cytosol)
   Genes: NOEMGP_07645 or NOEMGP_12665

Genes: NOEMGP_07645, NOEMGP_12665, NOEMGP_10765

Subsystem: chitin derivatives degradation